Biosynthesis of secondary metabolites - Sulfitobacter alexandrii (part 3 of 3)
KEGG pathway suam01110
Organism: Sulfitobacter alexandrii (Prokaryotes > Bacteria > Alphaproteobacteria > Sulfitobacter)
Genes are placed on KEGG's reference pathway by orthology. The organism may not use every step.

Further reactions:
* N-Acetyl-L-glutamate 5-semialdehyde <=> N-Acetyl-L-glutamate 5-phosphate. N-Acetyl-L-glutamate 5-semialdehyde + Orthophosphate + NADP+ <=> N-Acetyl-L-glutamate 5-phosphate + NADPH + H+ (R03443, EC 1.2.1.38). Catalysed by N-acetyl-gamma-glutamyl-phosphate reductase: BOO69_06835.
* L-Ornithine <=> Putrescine. L-Ornithine <=> Putrescine + CO2 (R00670, EC 4.1.1.17). Catalysed by ornithine decarboxylase: BOO69_15755.
* S-Adenosylmethioninamine + Putrescine <=> Spermidine. S-Adenosylmethioninamine + Putrescine <=> 5'-Methylthioadenosine + Spermidine (R01920, EC 2.5.1.16). Catalysed by spermidine synthase: BOO69_17030.
* L-Ornithine <=> L-Proline. L-Ornithine <=> L-Proline + Ammonia (R00671, EC 4.3.1.12). Catalysed by ornithine cyclodeaminase: BOO69_09400.
* sn-Glycerol 3-phosphate <=> Glycerone phosphate. sn-Glycerol 3-phosphate + NAD+ <=> Glycerone phosphate + NADH + H+ (R00842, EC 1.1.1.94). Catalysed by glycerol-3-phosphate dehydrogenase (NAD(P)+): BOO69_04675, BOO69_17825.
* sn-Glycerol 3-phosphate <=> Glycerone phosphate. sn-Glycerol 3-phosphate + NADP+ <=> Glycerone phosphate + NADPH + H+ (R00844, EC 1.1.1.94). Catalysed by glycerol-3-phosphate dehydrogenase (NAD(P)+): BOO69_04675, BOO69_17825.
* sn-Glycerol 3-phosphate <=> Glycerone phosphate. sn-Glycerol 3-phosphate + FAD <=> Glycerone phosphate + FADH2 (R00848, EC 1.1.5.3). Catalysed by glycerol-3-phosphate dehydrogenase: BOO69_19265.
* sn-Glycerol 3-phosphate <=> 1-Acyl-sn-glycerol 3-phosphate. sn-Glycerol 3-phosphate + Acyl-CoA <=> 1-Acyl-sn-glycerol 3-phosphate + CoA (R00851, EC 2.3.1.15). Catalysed by glycerol-3-phosphate O-acyltransferase: BOO69_13590.
* sn-Glycerol 3-phosphate <=> 1-Acyl-sn-glycerol 3-phosphate. Acyl phosphate + sn-Glycerol 3-phosphate <=> 1-Acyl-sn-glycerol 3-phosphate + Orthophosphate (R12241, EC 2.3.1.275). Catalysed by acyl phosphate:glycerol-3-phosphate acyltransferase: BOO69_03495.
* D-Ribulose 5-phosphate <=> D-Xylulose 5-phosphate (R01529, EC 5.1.3.1). Catalysed by ribulose-phosphate 3-epimerase: BOO69_14710.
* 2-Polyprenyl-6-methoxyphenol <=> 2-Polyprenyl-6-methoxy-1,4-benzoquinone. 2-Polyprenyl-6-methoxyphenol + Oxygen <=> 2-Polyprenyl-6-methoxy-1,4-benzoquinone + H2O (R08773, EC 1.14.13.-). Catalysed by 2-octaprenyl-6-methoxyphenol hydroxylase: BOO69_06040, BOO69_16650.
* 2-Polyprenyl-6-methoxy-1,4-benzoquinone <=> 2-Polyprenyl-3-methyl-6-methoxy-1,4-benzoquinone. 2-Polyprenyl-6-methoxy-1,4-benzoquinone + S-Adenosyl-L-methionine <=> 2-Polyprenyl-3-methyl-6-methoxy-1,4-benzoquinone + S-Adenosyl-L-homocysteine (R08774). Catalysed by demethylmenaquinone methyltransferase / 2-methoxy-6-polyprenyl-1,4-benzoquinol methylase: BOO69_00025.
* D-Fructose 1,6-bisphosphate <=> Glycerone phosphate + D-Glyceraldehyde 3-phosphate (R01068, EC 4.1.2.13). Catalysed by fructose-bisphosphate aldolase, class I: BOO69_07540.
* D-Glyceraldehyde 3-phosphate <=> Glycerone phosphate (R01015, EC 5.3.1.1). Catalysed by triosephosphate isomerase (TIM): BOO69_07080.
* D-Glyceraldehyde 3-phosphate <=> 3-Phospho-D-glyceroyl phosphate. D-Glyceraldehyde 3-phosphate + Orthophosphate + NAD+ <=> 3-Phospho-D-glyceroyl phosphate + NADH + H+ (R01061, EC 1.2.1.12). Catalysed by glyceraldehyde 3-phosphate dehydrogenase (phosphorylating): BOO69_06935, BOO69_10415, BOO69_13860.
* D-Glyceraldehyde 3-phosphate + D-Fructose 6-phosphate <=> D-Erythrose 4-phosphate + D-Xylulose 5-phosphate. D-Fructose 6-phosphate + D-Glyceraldehyde 3-phosphate <=> D-Erythrose 4-phosphate + D-Xylulose 5-phosphate (R01067, EC 2.2.1.1). Catalysed by transketolase: BOO69_06945.
* D-Glyceraldehyde 3-phosphate + Sedoheptulose 7-phosphate <=> D-Xylulose 5-phosphate + D-Ribose 5-phosphate. Sedoheptulose 7-phosphate + D-Glyceraldehyde 3-phosphate <=> D-Ribose 5-phosphate + D-Xylulose 5-phosphate (R01641, EC 2.2.1.1). Catalysed by transketolase: BOO69_06945.
* D-Ribose 5-phosphate <=> 5-Phospho-alpha-D-ribose 1-diphosphate. ATP + D-Ribose 5-phosphate <=> AMP + 5-Phospho-alpha-D-ribose 1-diphosphate (R01049, EC 2.7.6.1). Catalysed by ribose-phosphate pyrophosphokinase: BOO69_03970.
* D-Glyceraldehyde 3-phosphate + Sedoheptulose 7-phosphate <=> D-Erythrose 4-phosphate + D-Fructose 6-phosphate. Sedoheptulose 7-phosphate + D-Glyceraldehyde 3-phosphate <=> D-Erythrose 4-phosphate + D-Fructose 6-phosphate (R08575, EC 2.2.1.2). Catalysed by transaldolase: BOO69_13115.
* D-Fructose 6-phosphate <=> D-Fructose 1,6-bisphosphate. D-Fructose 1,6-bisphosphate + H2O <=> D-Fructose 6-phosphate + Orthophosphate (R00762, EC 3.1.3.11). Catalysed by fructose-1,6-bisphosphatase II / sedoheptulose-1,7-bisphosphatase: BOO69_05750.
* 2-Oxoadipate <=> Glutaryl-CoA. 2-Oxoadipate + CoA + NAD+ <=> Glutaryl-CoA + CO2 + NADH + H+ (R01933, EC 1.2.1.-). Catalysed by dihydrolipoyl dehydrogenase: BOO69_10485, BOO69_13775; 2-oxoglutarate dehydrogenase E2 component (dihydrolipoamide succinyltransferase): BOO69_13755.
* Glutaryl-CoA <=> Crotonoyl-CoA. Glutaryl-CoA + Electron-transferring flavoprotein <=> Crotonoyl-CoA + Reduced electron-transferring flavoprotein + CO2 (R02488, EC 1.3.8.6). Catalysed by glutaryl-CoA dehydrogenase: BOO69_04455.
* Indole <=> L-Tryptophan. L-Serine + Indole <=> L-Tryptophan + H2O (R00674, EC 4.2.1.20). Catalysed by tryptophan synthase alpha chain: BOO69_13400; tryptophan synthase beta chain: BOO69_13465.
* L-Arginine <=> Urea + L-Ornithine. L-Arginine + H2O <=> L-Ornithine + Urea (R00551, EC 3.5.3.1). Catalysed by arginase: BOO69_09395.
* Urea <=> Urea-1-carboxylate. ATP + Urea + HCO3- <=> ADP + Orthophosphate + Urea-1-carboxylate (R00774, EC 6.3.4.6). Catalysed by urea/guanidine carboxylase: BOO69_18655.
* Agmatine <=> Putrescine. Agmatine + H2O <=> Putrescine + Urea (R01157, EC 3.5.3.11). Catalysed by agmatinase: BOO69_10060.
* Propanoyl-CoA <=> (S)-Methylmalonyl-CoA. ATP + Propanoyl-CoA + HCO3- <=> ADP + Orthophosphate + (S)-Methylmalonyl-CoA (R01859, EC 6.4.1.3). Catalysed by propionyl-CoA carboxylase alpha subunit: BOO69_05145; propionyl-CoA carboxylase beta subunit: BOO69_05115; acetyl-CoA/propionyl-CoA/long-chain acyl-CoA carboxylase, biotin carboxylase, biotin carboxyl carrier protein: BOO69_21765.
* Prephenate <=> 3-(4-Hydroxyphenyl)pyruvate. Prephenate + NAD+ <=> 3-(4-Hydroxyphenyl)pyruvate + CO2 + NADH + H+ (R01728, EC 1.3.1.12). Catalysed by cyclohexadieny/prephenate dehydrogenase: BOO69_03880.
* Isocitrate <=> Oxalosuccinate. Isocitrate + NADP+ <=> Oxalosuccinate + NADPH + H+ (R01899, EC 1.1.1.42). Catalysed by isocitrate dehydrogenase: BOO69_08075.
* Oxalosuccinate <=> 2-Oxoglutarate. Oxalosuccinate <=> 2-Oxoglutarate + CO2 (R00268, EC 1.1.1.42). Catalysed by isocitrate dehydrogenase: BOO69_08075.
* (S)-Malate <=> Fumarate. (S)-Malate <=> Fumarate + H2O (R01082, EC 4.2.1.2). Catalysed by fumarate hydratase, class II: BOO69_07560.
* D-Glucose 1-phosphate <=> alpha-D-Glucose 6-phosphate (R00959, EC 5.4.2.2). Catalysed by phosphoglucomutase: BOO69_14510; phosphomannomutase / phosphoglucomutase: BOO69_03535.
* alpha-D-Glucose 6-phosphate <=> beta-D-Glucose 6-phosphate (R02739, EC 5.3.1.9). Catalysed by glucose-6-phosphate isomerase: BOO69_07955.
* beta-D-Glucose 6-phosphate <=> D-Glucono-1,5-lactone 6-phosphate. beta-D-Glucose 6-phosphate + NADP+ <=> D-Glucono-1,5-lactone 6-phosphate + NADPH + H+ (R02736, EC 1.1.1.363, 1.1.1.49). Catalysed by glucose-6-phosphate 1-dehydrogenase: BOO69_07945.
* D-Glucono-1,5-lactone 6-phosphate <=> 6-Phospho-D-gluconate. D-Glucono-1,5-lactone 6-phosphate + H2O <=> 6-Phospho-D-gluconate (R02035, EC 3.1.1.31). Catalysed by 6-phosphogluconolactonase: BOO69_07950.
* 6-Phospho-D-gluconate <=> D-Ribulose 5-phosphate. 6-Phospho-D-gluconate + NADP+ <=> D-Ribulose 5-phosphate + CO2 + NADPH + H+ (R01528, EC 1.1.1.44). Catalysed by 6-phosphogluconate dehydrogenase: BOO69_03650.
* 6-Phospho-D-gluconate <=> D-Ribulose 5-phosphate. 6-Phospho-D-gluconate + NAD+ <=> D-Ribulose 5-phosphate + CO2 + NADH + H+ (R10221, EC 1.1.1.343). Catalysed by 6-phosphogluconate dehydrogenase: BOO69_03650.
* beta-D-Glucose 6-phosphate <=> D-Glucono-1,5-lactone 6-phosphate. beta-D-Glucose 6-phosphate + NAD+ <=> D-Glucono-1,5-lactone 6-phosphate + NADH + H+ (R10907, EC 1.1.1.363). Catalysed by glucose-6-phosphate 1-dehydrogenase: BOO69_07945.
* alpha-D-Glucose 6-phosphate <=> beta-D-Fructose 6-phosphate (R02740, EC 5.3.1.9). Catalysed by glucose-6-phosphate isomerase: BOO69_07955.
* alpha-D-Glucose 6-phosphate <=> D-Fructose 6-phosphate (R13199, EC 5.3.1.9). Catalysed by glucose-6-phosphate isomerase: BOO69_07955.
* D-Glucose 1-phosphate <=> D-Glucose 6-phosphate (R08639, EC 5.4.2.2). Catalysed by phosphoglucomutase: BOO69_14510; phosphomannomutase / phosphoglucomutase: BOO69_03535.
* D-Glucono-1,5-lactone <=> D-Gluconic acid. D-Glucono-1,5-lactone + H2O <=> D-Gluconic acid (R01519, EC 3.1.1.17). Catalysed by gluconolactonase: BOO69_11015.
* D-Glucose <=> D-Glucono-1,5-lactone. D-Glucose + Ubiquinone <=> D-Glucono-1,5-lactone + Ubiquinol (R06620, EC 1.1.5.2). Catalysed by quinoprotein glucose dehydrogenase: BOO69_18765.
* D-Glucose 6-phosphate <=> D-Fructose 6-phosphate (R00771, EC 5.3.1.9). Catalysed by glucose-6-phosphate isomerase: BOO69_07955.
* 1D-myo-Inositol 3-phosphate <=> myo-Inositol. 1D-myo-Inositol 3-phosphate + H2O <=> myo-Inositol + Orthophosphate (R01187, EC 3.1.3.25). Catalysed by myo-inositol-1(or 4)-monophosphatase: BOO69_12515, BOO69_16760.
* 1-Hydroxy-1,2-dihydrolycopene <=> 3,4-Dihydroanhydrorhodovibrin. 1-Hydroxy-1,2-dihydrolycopene + S-Adenosyl-L-methionine <=> 3,4-Dihydroanhydrorhodovibrin + S-Adenosyl-L-homocysteine (R07527, EC 2.1.1.210). Catalysed by demethylspheroidene O-methyltransferase: BOO69_19420.
* 3,4-Dihydroanhydrorhodovibrin <=> 3',4'-Dihydrorhodovibrin. 3,4-Dihydroanhydrorhodovibrin + H2O <=> 3',4'-Dihydrorhodovibrin (R07528, EC 4.2.1.131). Catalysed by carotenoid 1,2-hydratase: BOO69_19435.
* 3',4'-Dihydrorhodovibrin <=> 3,4,3',4'-Tetrahydrospirilloxanthin. 3',4'-Dihydrorhodovibrin + S-Adenosyl-L-methionine <=> 3,4,3',4'-Tetrahydrospirilloxanthin + S-Adenosyl-L-homocysteine (R07529, EC 2.1.1.210). Catalysed by demethylspheroidene O-methyltransferase: BOO69_19420.
* Spirilloxanthin <=> 2-Ketospirilloxanthin. Spirilloxanthin + 2 Oxygen + 4 Reduced ferredoxin + 4 H+ <=> 2-Ketospirilloxanthin + 3 H2O + 4 Oxidized ferredoxin (R07525, EC 1.14.15.9). Catalysed by spheroidene monooxygenase: BOO69_19455.
* 2-Ketospirilloxanthin <=> 2,2'-Diketospirilloxanthin. 2-Ketospirilloxanthin + 2 Oxygen + 4 Reduced ferredoxin + 4 H+ <=> 2,2'-Diketospirilloxanthin + 3 H2O + 4 Oxidized ferredoxin (R07526, EC 1.14.15.9). Catalysed by spheroidene monooxygenase: BOO69_19455.
* L-Homoserine <=> O-Succinyl-L-homoserine. Succinyl-CoA + L-Homoserine <=> CoA + O-Succinyl-L-homoserine (R01777, EC 2.3.1.46). Catalysed by homoserine O-succinyltransferase/O-acetyltransferase: BOO69_07625.
* O-Succinyl-L-homoserine <=> Succinate + L-Cystathionine. O-Succinyl-L-homoserine + L-Cysteine <=> L-Cystathionine + Succinate (R03260, EC 2.5.1.48). Catalysed by cystathionine gamma-synthase: BOO69_11430.
* Succinate <=> Succinyl-CoA. ATP + Succinate + CoA <=> ADP + Orthophosphate + Succinyl-CoA (R00405, EC 6.2.1.5). Catalysed by succinyl-CoA synthetase alpha subunit: BOO69_13735; succinyl-CoA synthetase beta subunit: BOO69_13715.
* Succinate <=> Fumarate. Quinone + Succinate <=> Hydroquinone + Fumarate (R02164, EC 1.3.5.1). Catalysed by succinate dehydrogenase flavoprotein subunit: BOO69_13645; succinate dehydrogenase iron-sulfur subunit: BOO69_13630; succinate dehydrogenase cytochrome b subunit: BOO69_13655; succinate dehydrogenase membrane anchor subunit: BOO69_13650.
* L-Threonine <=> Glycine. L-Threonine <=> Glycine + Acetaldehyde (R00751, EC 4.1.2.48). Catalysed by threonine aldolase: BOO69_03985, BOO69_13310.
* L-Threonine <=> 2-Oxobutanoate. L-Threonine <=> 2-Oxobutanoate + Ammonia (R00996, EC 4.3.1.19). Catalysed by threonine dehydratase: BOO69_04490, BOO69_15105, BOO69_18220.
* Chlorobactene <=> Hydroxychlorobactene. Chlorobactene + H2O <=> Hydroxychlorobactene (R07543, EC 4.2.1.131). Catalysed by carotenoid 1,2-hydratase: BOO69_19435.
* Penicillin <=> 6-Aminopenicillanate. Penicillin + H2O <=> Carboxylate + 6-Aminopenicillanate (R02170, EC 3.5.1.11). Catalysed by penicillin G amidase: BOO69_07785, BOO69_19875.
* Fe-coproporphyrin III <=> Coproporphyrin III. Fe-coproporphyrin III + 2 H+ <=> Coproporphyrin III + Fe2+ (R11329, EC 4.99.1.9). Catalysed by protoporphyrin/coproporphyrin ferrochelatase: BOO69_18290.
* Aminofructose 6-phosphate <=> Iminoerythrose 4-phosphate. Aminofructose 6-phosphate + D-Ribose 5-phosphate <=> Iminoerythrose 4-phosphate + Sedoheptulose 7-phosphate (R06590, EC 2.2.1.1). Catalysed by transketolase: BOO69_06945.
* AMP <=> ADP. ATP + AMP <=> 2 ADP (R00127, EC 2.7.4.3). Catalysed by adenylate kinase: BOO69_02105.
* IMP <=> 1-(5'-Phosphoribosyl)-5-formamido-4-imidazolecarboxamide. IMP + H2O <=> 1-(5'-Phosphoribosyl)-5-formamido-4-imidazolecarboxamide (R01127, EC 3.5.4.10). Catalysed by phosphoribosylaminoimidazolecarboxamide formyltransferase / IMP cyclohydrolase: BOO69_16420.
* IMP <=> Xanthosine 5'-phosphate. IMP + NAD+ + H2O <=> Xanthosine 5'-phosphate + NADH + H+ (R01130, EC 1.1.1.205). Catalysed by IMP dehydrogenase: BOO69_08000.
* Xanthosine 5'-phosphate <=> Xanthine. Xanthosine 5'-phosphate + Diphosphate <=> Xanthine + 5-Phospho-alpha-D-ribose 1-diphosphate (R02142, EC 2.4.2.22, 2.4.2.8). Catalysed by hypoxanthine phosphoribosyltransferase: BOO69_07690; xanthine phosphoribosyltransferase: BOO69_10385.
* Xanthosine 5'-phosphate <=> Xanthosine. Xanthosine 5'-phosphate + H2O <=> Xanthosine + Orthophosphate (R02719, EC 3.1.3.5). Catalysed by 5'/3'-nucleotidase: BOO69_11115; 5'-nucleotidase / UDP-sugar diphosphatase: BOO69_04430.
* Xanthosine <=> Xanthine. Xanthosine + Orthophosphate <=> Xanthine + alpha-D-Ribose 1-phosphate (R02297, EC 2.4.2.1). Catalysed by purine-nucleoside phosphorylase: BOO69_13605.
* Sulfate <=> Adenylyl sulfate. ATP + Sulfate <=> Diphosphate + Adenylyl sulfate (R00529, EC 2.7.7.4). Catalysed by sulfate adenylyltransferase: BOO69_04090.
* N-Acetylornithine <=> L-Ornithine. N-Acetylornithine + H2O <=> Acetate + L-Ornithine (R00669, EC 3.5.1.16). Catalysed by acetylornithine deacetylase: BOO69_06450.
* Ethanol <=> Acetaldehyde. Ethanol + NAD+ <=> Acetaldehyde + NADH + H+ (R00754, EC 1.1.1.1). Catalysed by S-(hydroxymethyl)glutathione dehydrogenase / alcohol dehydrogenase: BOO69_04470, BOO69_04745; alcohol dehydrogenase, propanol-preferring: BOO69_07490.
* 5-Phosphoribosylamine <=> 5-Phospho-alpha-D-ribose 1-diphosphate. 5-Phosphoribosylamine + Diphosphate + L-Glutamate <=> L-Glutamine + 5-Phospho-alpha-D-ribose 1-diphosphate + H2O (R01072, EC 2.4.2.14). Catalysed by amidophosphoribosyltransferase: BOO69_11095.
* L-Leucine <=> 4-Methyl-2-oxopentanoate. L-Leucine + 2-Oxoglutarate <=> 4-Methyl-2-oxopentanoate + L-Glutamate (R01090, EC 2.6.1.42). Catalysed by branched-chain amino acid aminotransferase: BOO69_00510, BOO69_13510, BOO69_14690.
* Butanoyl-CoA <=> Crotonoyl-CoA. Butanoyl-CoA + FAD <=> FADH2 + Crotonoyl-CoA (R01175, EC 1.3.8.7). Catalysed by acyl-CoA dehydrogenase: BOO69_02430, BOO69_03235, BOO69_10915, BOO69_17785, BOO69_20770, BOO69_21180, BOO69_21345, BOO69_21415, BOO69_21550, BOO69_21615, BOO69_21650, BOO69_21815.
* alpha-D-Glucose <=> beta-D-Glucose (R01602, EC 5.1.3.3). Catalysed by aldose 1-epimerase: BOO69_09950.
* Apo-[acyl-carrier protein] <=> Acyl-carrier protein. CoA + Apo-[acyl-carrier protein] <=> Adenosine 3',5'-bisphosphate + Acyl-carrier protein (R01625, EC 2.7.8.7). Catalysed by holo-[acyl-carrier protein] synthase: BOO69_01685.
* (S)-3-Hydroxybutanoyl-CoA <=> Acetoacetyl-CoA. (S)-3-Hydroxybutanoyl-CoA + NAD+ <=> Acetoacetyl-CoA + NADH + H+ (R01975, EC 1.1.1.35). Catalysed by 3-hydroxyacyl-CoA dehydrogenase / enoyl-CoA hydratase / 3-hydroxybutyryl-CoA epimerase: BOO69_04340, BOO69_15080.
* N-Acetylornithine <=> N-Acetyl-L-glutamate 5-semialdehyde. N-Acetylornithine + 2-Oxoglutarate <=> N-Acetyl-L-glutamate 5-semialdehyde + L-Glutamate (R02283, EC 2.6.1.11). Catalysed by acetylornithine/N-succinyldiaminopimelate aminotransferase: BOO69_03625.
* (S)-3-Hydroxybutanoyl-CoA <=> Crotonoyl-CoA. (S)-3-Hydroxybutanoyl-CoA <=> Crotonoyl-CoA + H2O (R03026, EC 4.2.1.150, 4.2.1.17). Catalysed by short-chain-enoyl-CoA hydratase: BOO69_00015, BOO69_02385, BOO69_20725; 3-hydroxyacyl-CoA dehydrogenase / enoyl-CoA hydratase / 3-hydroxybutyryl-CoA epimerase: BOO69_04340, BOO69_15080.
* (S)-2-Methylbutanoyl-CoA <=> 2-Methylbut-2-enoyl-CoA. (S)-2-Methylbutanoyl-CoA + Acceptor <=> 2-Methylbut-2-enoyl-CoA + Reduced acceptor (R03172, EC 1.3.8.7). Catalysed by acyl-CoA dehydrogenase: BOO69_02430, BOO69_03235, BOO69_10915, BOO69_17785, BOO69_20770, BOO69_21180, BOO69_21345, BOO69_21415, BOO69_21550, BOO69_21615, BOO69_21650, BOO69_21815.
* 5-Phosphoribosylamine <=> 5'-Phosphoribosylglycinamide. ATP + 5-Phosphoribosylamine + Glycine <=> ADP + Orthophosphate + 5'-Phosphoribosylglycinamide (R04144, EC 6.3.4.13). Catalysed by phosphoribosylamine---glycine ligase: BOO69_05875.
* 5'-Phosphoribosylglycinamide <=> 5'-Phosphoribosyl-N-formylglycinamide. 10-Formyltetrahydrofolate + 5'-Phosphoribosylglycinamide <=> Tetrahydrofolate + 5'-Phosphoribosyl-N-formylglycinamide (R04325, EC 2.1.2.2). Catalysed by phosphoribosylglycinamide formyltransferase 1: BOO69_07410.
* 5'-Phosphoribosyl-N-formylglycinamide <=> 2-(Formamido)-N1-(5'-phosphoribosyl)acetamidine. ATP + 5'-Phosphoribosyl-N-formylglycinamide + L-Glutamine + H2O <=> ADP + Orthophosphate + 2-(Formamido)-N1-(5'-phosphoribosyl)acetamidine + L-Glutamate (R04463, EC 6.3.5.3). Catalysed by phosphoribosylformylglycinamidine synthase subunit PurS: BOO69_07485; phosphoribosylformylglycinamidine synthase subunit PurQ / glutaminase: BOO69_07495; phosphoribosylformylglycinamidine synthase subunit PurL: BOO69_06810.
* 2-(Formamido)-N1-(5'-phosphoribosyl)acetamidine <=> Aminoimidazole ribotide. ATP + 2-(Formamido)-N1-(5'-phosphoribosyl)acetamidine <=> ADP + Orthophosphate + Aminoimidazole ribotide (R04208, EC 6.3.3.1). Catalysed by phosphoribosylformylglycinamidine cyclo-ligase: BOO69_07405.
* Aminoimidazole ribotide <=> 5-Carboxyamino-1-(5-phospho-D-ribosyl)imidazole. ATP + Aminoimidazole ribotide + HCO3- <=> ADP + Orthophosphate + 5-Carboxyamino-1-(5-phospho-D-ribosyl)imidazole (R07404, EC 6.3.4.18). Catalysed by 5-(carboxyamino)imidazole ribonucleotide synthase: BOO69_04055.
* 5-Carboxyamino-1-(5-phospho-D-ribosyl)imidazole <=> 1-(5-Phospho-D-ribosyl)-5-amino-4-imidazolecarboxylate (R07405, EC 5.4.99.18). Catalysed by 5-(carboxyamino)imidazole ribonucleotide mutase: BOO69_04060.
* 1-(5-Phospho-D-ribosyl)-5-amino-4-imidazolecarboxylate <=> 1-(5'-Phosphoribosyl)-5-amino-4-(N-succinocarboxamide)-imidazole. ATP + 1-(5-Phospho-D-ribosyl)-5-amino-4-imidazolecarboxylate + L-Aspartate <=> ADP + Orthophosphate + 1-(5'-Phosphoribosyl)-5-amino-4-(N-succinocarboxamide)-imidazole (R04591, EC 6.3.2.6). Catalysed by phosphoribosylaminoimidazole-succinocarboxamide synthase: BOO69_07480.
* 1-(5'-Phosphoribosyl)-5-amino-4-(N-succinocarboxamide)-imidazole <=> 1-(5'-Phosphoribosyl)-5-amino-4-imidazolecarboxamide. 1-(5'-Phosphoribosyl)-5-amino-4-(N-succinocarboxamide)-imidazole <=> Fumarate + 1-(5'-Phosphoribosyl)-5-amino-4-imidazolecarboxamide (R04559, EC 4.3.2.2). Catalysed by adenylosuccinate lyase: BOO69_11440.
* 1-(5'-Phosphoribosyl)-5-amino-4-imidazolecarboxamide <=> 1-(5'-Phosphoribosyl)-5-formamido-4-imidazolecarboxamide. 10-Formyltetrahydrofolate + 1-(5'-Phosphoribosyl)-5-amino-4-imidazolecarboxamide <=> Tetrahydrofolate + 1-(5'-Phosphoribosyl)-5-formamido-4-imidazolecarboxamide (R04560, EC 2.1.2.3). Catalysed by phosphoribosylaminoimidazolecarboxamide formyltransferase / IMP cyclohydrolase: BOO69_16420.
* (2S,3S)-3-Hydroxy-2-methylbutanoyl-CoA <=> 2-Methylacetoacetyl-CoA. (2S,3S)-3-Hydroxy-2-methylbutanoyl-CoA + NAD+ <=> 2-Methylacetoacetyl-CoA + NADH + H+ (R04203, EC 1.1.1.35). Catalysed by 3-hydroxyacyl-CoA dehydrogenase / enoyl-CoA hydratase / 3-hydroxybutyryl-CoA epimerase: BOO69_04340, BOO69_15080.
* (2S,3S)-3-Hydroxy-2-methylbutanoyl-CoA <=> 2-Methylbut-2-enoyl-CoA. (2S,3S)-3-Hydroxy-2-methylbutanoyl-CoA <=> 2-Methylbut-2-enoyl-CoA + H2O (R04204, EC 4.2.1.17). Catalysed by 3-hydroxyacyl-CoA dehydrogenase / enoyl-CoA hydratase / 3-hydroxybutyryl-CoA epimerase: BOO69_04340, BOO69_15080.
* 2-Octaprenyl-6-methoxy-1,4-benzoquinone <=> 2-Octaprenyl-3-methyl-6-methoxy-1,4-benzoquinone. 2-Octaprenyl-6-methoxy-1,4-benzoquinone + S-Adenosyl-L-methionine <=> 2-Octaprenyl-3-methyl-6-methoxy-1,4-benzoquinone + S-Adenosyl-L-homocysteine (R04990). Catalysed by demethylmenaquinone methyltransferase / 2-methoxy-6-polyprenyl-1,4-benzoquinol methylase: BOO69_00025.
* 2-Octaprenyl-3-methyl-5-hydroxy-6-methoxy-1,4-benzoquinone <=> Ubiquinone-8. 2-Octaprenyl-3-methyl-5-hydroxy-6-methoxy-1,4-benzoquinone + S-Adenosyl-L-methionine <=> Ubiquinone-8 + S-Adenosyl-L-homocysteine (R05614, EC 2.1.1.64). Catalysed by 2-polyprenyl-6-hydroxyphenyl methylase / 3-demethylubiquinone-9 3-methyltransferase: BOO69_18320.
* Divinyl chlorophyllide a <=> Chlorophyllide. Divinyl chlorophyllide a + NADPH + H+ <=> Chlorophyllide + NADP+ (R06272, EC 1.3.1.75). Catalysed by divinyl chlorophyllide a 8-vinyl-reductase: BOO69_04815.
* Protochlorophyllide <=> Divinylprotochlorophyllide. Divinylprotochlorophyllide + NADPH + H+ <=> Protochlorophyllide + NADP+ (R06896, EC 1.3.1.75). Catalysed by divinyl chlorophyllide a 8-vinyl-reductase: BOO69_04815.
* Chlorophyllide <=> Protochlorophyllide. Chlorophyllide + Oxidized ferredoxin + 2 ADP + 2 Orthophosphate <=> Protochlorophyllide + Reduced ferredoxin + 2 ATP + 2 H2O (R06282, EC 1.3.7.7). Catalysed by light-independent protochlorophyllide reductase subunit L: BOO69_19175; light-independent protochlorophyllide reductase subunit N: BOO69_19190.
* Chlorophyllide <=> Chlorophyll a. Chlorophyllide + Phytyl diphosphate <=> Chlorophyll a + Diphosphate (R06284, EC 2.5.1.62). Catalysed by chlorophyll/bacteriochlorophyll a synthase: BOO69_19345.
* Chlorophyllide b <=> Chlorophyll b. Chlorophyllide b + Phytyl diphosphate <=> Chlorophyll b + Diphosphate (R09067, EC 2.5.1.62). Catalysed by chlorophyll/bacteriochlorophyll a synthase: BOO69_19345.
* Chlorophyllide <=> 3-Vinylbacteriochlorophyllide a. Chlorophyllide + 2 Reduced ferredoxin + ATP + H2O + 2 H+ <=> 3-Vinylbacteriochlorophyllide a + 2 Oxidized ferredoxin + ADP + Orthophosphate (R09053, EC 1.3.7.15). Catalysed by 3,8-divinyl chlorophyllide a/chlorophyllide a reductase subunit X: BOO69_19410; 3,8-divinyl chlorophyllide a/chlorophyllide a reductase subunit Y: BOO69_19405; 3,8-divinyl chlorophyllide a/chlorophyllide a reductase subunit Z: BOO69_19400.
* 3-Vinylbacteriochlorophyllide a <=> 3-Hydroxyethylbacteriochlorophyllide a. 3-Vinylbacteriochlorophyllide a + H2O <=> 3-Hydroxyethylbacteriochlorophyllide a (R09054, EC 4.2.1.165). Catalysed by 3-vinyl bacteriochlorophyllide hydratase: BOO69_19195.
* 3-Hydroxyethylbacteriochlorophyllide a <=> Bacteriochlorophyllide a. 3-Hydroxyethylbacteriochlorophyllide a + NAD+ <=> Bacteriochlorophyllide a + NADH + H+ (R09055, EC 1.1.1.396). Catalysed by bacteriochlorophyllide a dehydrogenase: BOO69_19415.
* Bacteriochlorophyllide a <=> Geranylgeranyl bacteriochlorophyllide a. Geranylgeranyl diphosphate + Bacteriochlorophyllide a <=> Geranylgeranyl bacteriochlorophyllide a + Diphosphate (R11514, EC 2.5.1.133). Catalysed by chlorophyll/bacteriochlorophyll a synthase: BOO69_19345.
* Chlorophyllide <=> 3-Hydroxyethylchlorophyllide a. Chlorophyllide + H2O <=> 3-Hydroxyethylchlorophyllide a (R09059, EC 4.2.1.165). Catalysed by 3-vinyl bacteriochlorophyllide hydratase: BOO69_19195.
* 3-Hydroxyethylchlorophyllide a <=> 3-Hydroxyethylbacteriochlorophyllide a. 3-Hydroxyethylchlorophyllide a + 2 Reduced ferredoxin + ATP + H2O + 2 H+ <=> 3-Hydroxyethylbacteriochlorophyllide a + 2 Oxidized ferredoxin + ADP + Orthophosphate (R09060, EC 1.3.7.15). Catalysed by 3,8-divinyl chlorophyllide a/chlorophyllide a reductase subunit X: BOO69_19410; 3,8-divinyl chlorophyllide a/chlorophyllide a reductase subunit Y: BOO69_19405; 3,8-divinyl chlorophyllide a/chlorophyllide a reductase subunit Z: BOO69_19400.
* Very-long-chain acyl-CoA <=> Very-long-chain alpha-carboxyacyl-CoA. ATP + Very-long-chain acyl-CoA + HCO3- <=> ADP + Orthophosphate + Very-long-chain alpha-carboxyacyl-CoA (R13256, EC 6.4.1.-). Catalysed by acetyl-CoA/propionyl-CoA/long-chain acyl-CoA carboxylase, biotin carboxylase, biotin carboxyl carrier protein: BOO69_21765.
* Bacteriochlorophyll a <=> Geranylgeranyl bacteriochlorophyllide a. Bacteriochlorophyll a + 3 NADP+ <=> Geranylgeranyl bacteriochlorophyllide a + 3 NADPH + 3 H+ (R11226, EC 1.3.1.111). Catalysed by geranylgeranyl diphosphate/geranylgeranyl-bacteriochlorophyllide a reductase: BOO69_19355.
* UDP-glucose <=> D-Glucose 1-phosphate. UTP + D-Glucose 1-phosphate <=> Diphosphate + UDP-glucose (R00289, EC 2.7.7.9). Catalysed by UTP--glucose-1-phosphate uridylyltransferase: BOO69_02550, BOO69_04670, BOO69_18430.
* D-Fructose <=> D-Fructose 6-phosphate. ATP + D-Fructose <=> ADP + D-Fructose 6-phosphate (R00760, EC 2.7.1.4). Catalysed by fructokinase: BOO69_14505.
* UDP-glucose <=> Sucrose 6'-phosphate. UDP-glucose + D-Fructose 6-phosphate <=> UDP + Sucrose 6'-phosphate (R00766, EC 2.4.1.14). Catalysed by sucrose-phosphate synthase: BOO69_20920.
* Sucrose <=> D-Fructose. Sucrose + H2O <=> D-Fructose + D-Glucose (R00801, EC 3.2.1.20). Catalysed by alpha-glucosidase: BOO69_04665.
* alpha,alpha'-Trehalose 6-phosphate <=> alpha,alpha-Trehalose. alpha,alpha'-Trehalose 6-phosphate + H2O <=> alpha,alpha-Trehalose + Orthophosphate (R02778, EC 3.1.3.12). Catalysed by trehalose 6-phosphate phosphatase: BOO69_18750.
* Prephytoene diphosphate <=> all-trans-Phytoene + Diphosphate (R07270, EC 2.5.1.32). Catalysed by 15-cis-phytoene synthase: BOO69_10300, BOO69_19445.
* Enzyme N6-(dihydrolipoyl)lysine + NAD+ <=> Enzyme N6-(lipoyl)lysine + NADH + H+ (R07618, EC 1.8.1.4). Catalysed by dihydrolipoyl dehydrogenase: BOO69_10485, BOO69_13775.

Other genes on the map:
* BOO69_10200: phosphate acyltransferase [K03621; EC 2.3.1.274]

Modules complete in this genome:
* Valine/isoleucine biosynthesis, pyruvate => valine / 2-oxobutanoate => isoleucine (M00019)
* Cysteine biosynthesis, serine => cysteine (M00021)
* Shikimate pathway, phosphoenolpyruvate + erythrose-4P => chorismate (M00022)
* Tryptophan biosynthesis, chorismate => tryptophan (M00023)
* C10-C20 isoprenoid biosynthesis, bacteria (M00364)
* C5 isoprenoid biosynthesis, non-mevalonate pathway (M00096)
* Lycopene biosynthesis, geranylgeranyl-PP => lycopene (M00097)
* Leucine biosynthesis, 2-oxoisovalerate => 2-oxoisocaproate (M00432)
* dTDP-L-Rha biosynthesis, Glc-1P => dTDP-L-Rha (M00793)
* Spirilloxanthin biosynthesis, bacteria, lycopene => spirilloxanthin (M01039)
